Nucleotides in Bacillus subtilis subsp. subtilis str. 168
Subsystem of iBsu1147R (tibbdc/ECMpy), a genome-scale metabolic model of Bacillus subtilis subsp. subtilis str. 168. It holds 7 reactions and 5 genes.
The model file names no subsystems; reactions are grouped by the subsystem or pathway that their identifiers have in BiGG, VMH, KEGG or MetaCyc, so a group may be only a fragment of its pathway.

1. Uridylate kinase (EC 2.7.4.-)
   ATP + UMP => ADP + UDP  (cytosol)
   Genes: pyrH [BSU16510]

2. Cytidylate kinase (EC 2.7.4.14)
   ATP + CMP => ADP + CDP  (cytosol)
   Genes: cmk [BSU22890]

3. Nucleoside diphosphate kinase (EC 2.7.4.6)
   ATP + dADP => ADP + dATP  (cytosol)
   Genes: ndk [BSU22730]

4. Deoxyadenosine kinase (EC 2.7.1.76)|Deoxyguanosine kinase (EC 2.7.1.113)
   ATP + Deoxyguanosine => ADP + dGMP  (cytosol)
   Genes: dck [BSU00140] or dgk [BSU00150]

5. Nucleoside diphosphate kinase (EC 2.7.4.6)
   ATP + dTDP => ADP + dTTP  (cytosol)
   Genes: ndk [BSU22730]

6. 5'-nucleotidase (dUMP),mitochondrial, EC 3.1.3.5, 3.1.3.89
   dUMP + H2O => Deoxyuridine + H+ + Orthophosphate  (cytosol)

7. Nucleoside diphosphate kinase (EC 2.7.4.6)
   ATP + dCDP => ADP + dCTP  (cytosol)
   Genes: ndk [BSU22730]

Genes: pyrH, cmk, ndk, dck, dgk